Vitamin B2 metabolism in Escherichia coli Envira 10 1
Subsystem of AGORA2 Escherichia coli Envira 10 1, a genome-scale metabolic model of Escherichia coli Envira 10 1, version 2.01. It holds 15 reactions and 19 genes.

reaction | equation | compartment | EC | gene rule | PMID
DB4PS: 3,4-Dihydroxy-2-butanone-4-phosphate synthase | D-ribulose 5-phosphate(2-) -> 3,4-dihydroxy-2-butanone 4-phosphate + Formate + H+ | cytosol | 4.1.99.12 | 1115998.3.4091_6.peg | -
RBFSa: riboflavin synthase | 4-(1-D-Ribitylamino)-5-aminouracil + 3,4-dihydroxy-2-butanone 4-phosphate -> 6,7-Dimethyl-8-(1-D-ribityl)lumazine + 2 H2O + phosphate | cytosol | 2.5.1.9 | 1115998.3.1031_8.peg | -
RBFSb: riboflavin synthase | 2 6,7-Dimethyl-8-(1-D-ribityl)lumazine -> 4-(1-D-Ribitylamino)-5-aminouracil + Riboflavin | cytosol | 2.5.1.9 | 1115998.3.2496_10.peg | -
RBFK: Riboflavin Kinase | ATP + Riboflavin -> ADP + FMN + H+ | cytosol | 2.7.1.26 | 1115998.3.483_19_17.peg | -
ACP1_FMN_: Acid Phosphatase (FMN) | FMN + H2O -> phosphate + Riboflavin | cytosol | 3.1.3.2 | WP_000114234.1 or WP_000985541.1 | -
FMNAT: FMN Adenylyltransferase | ATP + FMN + H+ -> FAD + Diphosphate | cytosol | 2.7.7.2 | 1115998.3.483_19_17.peg | -
FMNRx: FMN reductase | FMN + H+ + NADH -> Reduced FMN + NAD+ | cytosol | 1.5.1.29 | WP_001028095.1 or ECENVIRA101_RS07085 | -
DHPPDA2: diaminohydroxyphosphoribosylaminopryrimidine deaminase (25drapp) | 2,5-Diamino-6-(ribosylamino)-4-(3H)-pyrimidinone 5-phosphate + H2O + H+ -> 5-Amino-6-(5-phosphoribosylamino)uracil + Ammonium | cytosol | 3.5.4.26 | 1115998.3.1030_2_5.peg | -
APRAUR: 5-amino-6-(5-phosphoribosylamino)uracil reductase | 5-Amino-6-(5-phosphoribosylamino)uracil + H+ + NADPH -> 5-Amino-6-(5-phosphoribitylamino)uracil + NADP+ | cytosol | 1.1.1.193 | 1115998.3.1030_2_5.peg | -
PMDPHT: pyrimidine phosphatase | 5-Amino-6-(5-phosphoribitylamino)uracil + H2O -> 4-(1-D-Ribitylamino)-5-aminouracil + phosphate | cytosol | 3.1.3.- | - | -
FERO: Ferroxidase | 4 Fe2+ + 4 H+ + O2 -> 4 Fe3+ + 2 H2O | cytosol | 1.16.3.1 | ECENVIRA101_RS06415 | -
GTPCII: GTP cyclohydrolase II | GTP + 3 H2O -> 2,5-Diamino-6-hydroxy-4-(5-phosphoribosylamino)-pyrimidine + Formate + 2 H+ + Diphosphate | cytosol | 3.5.4.25 | 1115998.3.1906.peg | -
DHPPDA: diaminohydroxyphosphoribosylaminopyrimidine deaminase | 2,5-Diamino-6-hydroxy-4-(5-phosphoribosylamino)-pyrimidine + H2O + H+ -> 5-Amino-6-(5-phosphoribosylamino)uracil + Ammonium | cytosol | 3.5.4.26 | (ECENVIRA101_RS05050 and ECENVIRA101_RS05050) or (WP_001295158.1 or ECENVIRA101_RS18925) | -
GTPDPK: GTP diphosphokinase | ATP + GTP -> AMP + Guanosine 3-diphosphate 5-triphosphate + H+ | cytosol | 2.7.6.5 | ECENVIRA101_RS18345 or ECENVIRA101_RS23660 or WP_000226815.1 | -
NTD5_a: 5-Nucleotidase (dTMP) | H2O + NMN -> phosphate + N-Ribosylnicotinamide | cytosol | 3.1.3.35, 3.1.3.5, 3.1.3.89 | ECENVIRA101_RS05400 or ECENVIRA101_RS25895 | -

Genes: WP_000114234.1, WP_000985541.1, 1115998.3.1030_2_5.peg, 1115998.3.4091_6.peg, ECENVIRA101_RS05050, WP_001295158.1, ECENVIRA101_RS18925, ECENVIRA101_RS06415, 1115998.3.483_19_17.peg, WP_001028095.1, ECENVIRA101_RS07085, 1115998.3.1906.peg, ECENVIRA101_RS18345, ECENVIRA101_RS23660, WP_000226815.1, ECENVIRA101_RS05400, ECENVIRA101_RS25895, 1115998.3.1031_8.peg, 1115998.3.2496_10.peg